One subsystem of AGORA2 Enterococcus faecalis A 3 1, a genome-scale metabolic model of Enterococcus faecalis A 3 1, version 2.01: 5 reactions and 6 genes.

1. 3-Hydroxy-L-Tyrosine Carboxy-Lyase, EC 4.1.1.28
   L-dopa + proton => Carbon dioxide + Dopamine  (cytosol)
   Genes: 1169246.3.539.peg
   MetaNetX MNXR94896

2. prephenate dehydrogenase, EC 1.3.1.12
   Nicotinamide adenine dinucleotide + Prephenate => 3-(4-hydroxyphenyl)pyruvate + Carbon dioxide + Nicotinamide adenine dinucleotide - reduced  (cytosol)
   Genes: 1169246.3.1488_15.peg
   MetaNetX MNXR4402

3. Tyrosine Transaminase, EC 2.6.1.1, 2.6.1.5, 2.6.1.57, 2.6.1.9
   2-Oxoglutarate + L-tyrosine <=> 3-(4-hydroxyphenyl)pyruvate + L-glutamate  (cytosol)
   Genes: 1169246.3.128_21.peg or 1169246.3.2042_21.peg or 1169246.3.807_21.peg
   KEGG R00734; MetaNetX MNXR105000

4. PrephenateNADP+ oxidoreductase(decarboxylating), EC 1.3.1.13
   Nicotinamide adenine dinucleotide phosphate + Prephenate => 3-(4-hydroxyphenyl)pyruvate + Carbon dioxide + Nicotinamide adenine dinucleotide phosphate - reduced  (cytosol)
   Genes: WU1_RS11025
   MetaNetX MNXR4403

5. L-Tyrosine Carboxy-Lyase, EC 4.1.1.25, 4.1.1.28
   proton + L-tyrosine => Carbon dioxide + Tyramine  (cytosol)
   Genes: 1169246.3.539.peg
   KEGG R00736; MetaNetX MNXR104990

Subsystem: Tyrosine metabolism